One subsystem of ecModel_batch (SysBioChalmers/EnzymeConstrained_humanModels), a genome-scale metabolic model of Homo sapiens: 109 reactions and 32 genes.

- (7Z,10Z,13Z,16Z)-docosatetraenoyl-CoA + H+ + NADPH + O2 → (4Z,7Z,10Z,13Z,16Z)-docosapentaenoyl-CoA + 2 H2O + NADP+ in the cytosol. HMR 2393, no gene assigned.
- H+ + linoleoyl-CoA + NADPH + O2 → pmet_HMR_2368 in the cytosol. (arm), encoded by FADS2 or FADS1 or FADS3.
- 0.0073409 prot_O95864 [extracellular] + pmet_HMR_2368 [cytosol] → gamma-linolenoyl-CoA [cytosol] + 2 H2O [cytosol] + NADP+ [cytosol]. (No1), encoded by FADS2.
- gamma-linolenoyl-CoA + H+ + malonyl-CoA → pmet_HMR_2371 in the cytosol. (arm), encoded by ELOVL5 or ELOVL1 or ELOVL4 or ELOVL6 or ELOVL2.
- 0.00010288 prot_Q9NYP7 [extracellular] + pmet_HMR_2371 [cytosol] → 3-oxo-dihomo-gamma-linolenoyl-CoA [cytosol] + CO2 [cytosol] + CoA [cytosol]. (No1), encoded by ELOVL5.
- 3-oxo-dihomo-gamma-linolenoyl-CoA + H+ + NADPH → 3(S)-hydroxy-dihomo-gamma-linolenoyl-CoA + NADP+ in the cytosol. HMR 2374, no gene assigned.
- 3(S)-hydroxy-dihomo-gamma-linolenoyl-CoA → H2O + trans-2-cis,cis,cis-8,11,14-eicosatetraenoyl-CoA in the cytosol. HMR 2376, no gene assigned.
- H+ [cytosol] + NADPH [cytosol] + trans-2-cis,cis,cis-8,11,14-eicosatetraenoyl-CoA [cytosol] + 0.0016244 prot_Q9NZ01 [extracellular] → dihomo-gamma-linolenoyl-CoA [cytosol] + NADP+ [cytosol]. (No1), encoded by TECR.
- dihomo-gamma-linolenoyl-CoA + H+ + NADPH + O2 → pmet_HMR_2380 in the cytosol. (arm), encoded by FADS2 or FADS1 or FADS3.
- 0.0073409 prot_O95864 [extracellular] + pmet_HMR_2380 [cytosol] → arachidonyl-CoA [cytosol] + 2 H2O [cytosol] + NADP+ [cytosol]. (No1), encoded by FADS2.
- arachidonyl-CoA + H+ + malonyl-CoA → pmet_HMR_2383 in the cytosol. (arm), encoded by ELOVL5 or ELOVL1 or ELOVL4 or ELOVL6 or ELOVL2.
- 0.00010288 prot_Q9NYP7 [extracellular] + pmet_HMR_2383 [cytosol] → 3-oxo-docosa-7,10,13,16-all-cis-tetraenoyl-CoA [cytosol] + CO2 [cytosol] + CoA [cytosol]. (No1), encoded by ELOVL5.
- 3-oxo-docosa-7,10,13,16-all-cis-tetraenoyl-CoA [cytosol] + H+ [cytosol] + NADPH [cytosol] + 4.7893e-05 prot_Q53GQ0 [extracellular] → 3(S)-hydroxy-docosa-7,10,13,16-all-cis-tetraenoyl-CoA [cytosol] + NADP+ [cytosol]. (No1), encoded by HSD17B12.
- 3(S)-hydroxy-docosa-7,10,13,16-all-cis-tetraenoyl-CoA → pmet_HMR_2389 in the cytosol. (arm), encoded by HACD3 or HIGD2A or HACD1 or HACD2.
- 6.6138e-11 prot_Q9P035 [extracellular] + pmet_HMR_2389 [cytosol] → (2E,7Z,10Z,13Z,16Z)-docosapentaenoyl-CoA [cytosol] + H2O [cytosol]. (No1), encoded by HACD3.
- 6.6138e-11 prot_Q9BW72 [extracellular] + pmet_HMR_2389 [cytosol] → (2E,7Z,10Z,13Z,16Z)-docosapentaenoyl-CoA [cytosol] + H2O [cytosol]. (No2), encoded by HIGD2A.
- 6.6138e-11 prot_B0YJ81 [extracellular] + pmet_HMR_2389 [cytosol] → (2E,7Z,10Z,13Z,16Z)-docosapentaenoyl-CoA [cytosol] + H2O [cytosol]. (No3), encoded by HACD1.
- 6.6138e-11 prot_Q6Y1H2 [extracellular] + pmet_HMR_2389 [cytosol] → (2E,7Z,10Z,13Z,16Z)-docosapentaenoyl-CoA [cytosol] + H2O [cytosol]. (No4), encoded by HACD2.
- 0.00010288 prot_Q9BW60 [extracellular] + pmet_HMR_2383 [cytosol] → 3-oxo-docosa-7,10,13,16-all-cis-tetraenoyl-CoA [cytosol] + CO2 [cytosol] + CoA [cytosol]. (No2), encoded by ELOVL1.
- 0.00010288 prot_Q9GZR5 [extracellular] + pmet_HMR_2383 [cytosol] → 3-oxo-docosa-7,10,13,16-all-cis-tetraenoyl-CoA [cytosol] + CO2 [cytosol] + CoA [cytosol]. (No3), encoded by ELOVL4.
- 0.00010288 prot_Q9H5J4 [extracellular] + pmet_HMR_2383 [cytosol] → 3-oxo-docosa-7,10,13,16-all-cis-tetraenoyl-CoA [cytosol] + CO2 [cytosol] + CoA [cytosol]. (No4), encoded by ELOVL6.
- 0.00010288 prot_Q9NXB9 [extracellular] + pmet_HMR_2383 [cytosol] → 3-oxo-docosa-7,10,13,16-all-cis-tetraenoyl-CoA [cytosol] + CO2 [cytosol] + CoA [cytosol]. (No5), encoded by ELOVL2.
- 0.00079365 prot_O60427 [extracellular] + pmet_HMR_2380 [cytosol] → arachidonyl-CoA [cytosol] + 2 H2O [cytosol] + NADP+ [cytosol]. (No2), encoded by FADS1.
- 0.00079365 prot_Q9Y5Q0 [extracellular] + pmet_HMR_2380 [cytosol] → arachidonyl-CoA [cytosol] + 2 H2O [cytosol] + NADP+ [cytosol]. (No3), encoded by FADS3.
- dihomo-gamma-linolenoyl-CoA + H+ + malonyl-CoA → pmet_HMR_2415 in the cytosol. (arm), encoded by ELOVL5 or ELOVL1 or ELOVL4 or ELOVL6 or ELOVL2.
- 0.00010288 prot_Q9NYP7 [extracellular] + pmet_HMR_2415 [cytosol] → 3-oxo-docosa-cis,cis,cis-10,13,16-trienoyl-CoA [cytosol] + CO2 [cytosol] + CoA [cytosol]. (No1), encoded by ELOVL5.
- 3-oxo-docosa-cis,cis,cis-10,13,16-trienoyl-CoA [cytosol] + H+ [cytosol] + NADPH [cytosol] + 4.7893e-05 prot_Q53GQ0 [extracellular] → 3(S)-hydroxy-10,13,16-all-cis-docosatrienoyl-CoA [cytosol] + NADP+ [cytosol]. (No1), encoded by HSD17B12.
- 3(S)-hydroxy-10,13,16-all-cis-docosatrienoyl-CoA → pmet_HMR_2419 in the cytosol. (arm), encoded by HACD3 or HIGD2A or HACD1 or HACD2.
- 6.6138e-11 prot_Q9P035 [extracellular] + pmet_HMR_2419 [cytosol] → H2O [cytosol] + trans,cis,cis,cis-2,10,13,16-docosatetraenoyl-CoA [cytosol]. (No1), encoded by HACD3.
- H+ [cytosol] + NADPH [cytosol] + trans,cis,cis,cis-2,10,13,16-docosatetraenoyl-CoA [cytosol] + 0.0016244 prot_Q9NZ01 [extracellular] → 10,13,16-docosatrienoyl-CoA [cytosol] + NADP+ [cytosol]. (No1), encoded by TECR.
- 6.6138e-11 prot_Q9BW72 [extracellular] + pmet_HMR_2419 [cytosol] → H2O [cytosol] + trans,cis,cis,cis-2,10,13,16-docosatetraenoyl-CoA [cytosol]. (No2), encoded by HIGD2A.
- 6.6138e-11 prot_B0YJ81 [extracellular] + pmet_HMR_2419 [cytosol] → H2O [cytosol] + trans,cis,cis,cis-2,10,13,16-docosatetraenoyl-CoA [cytosol]. (No3), encoded by HACD1.
- 6.6138e-11 prot_Q6Y1H2 [extracellular] + pmet_HMR_2419 [cytosol] → H2O [cytosol] + trans,cis,cis,cis-2,10,13,16-docosatetraenoyl-CoA [cytosol]. (No4), encoded by HACD2.
- 0.00010288 prot_Q9BW60 [extracellular] + pmet_HMR_2415 [cytosol] → 3-oxo-docosa-cis,cis,cis-10,13,16-trienoyl-CoA [cytosol] + CO2 [cytosol] + CoA [cytosol]. (No2), encoded by ELOVL1.
- 0.00010288 prot_Q9GZR5 [extracellular] + pmet_HMR_2415 [cytosol] → 3-oxo-docosa-cis,cis,cis-10,13,16-trienoyl-CoA [cytosol] + CO2 [cytosol] + CoA [cytosol]. (No3), encoded by ELOVL4.
- 0.00010288 prot_Q9H5J4 [extracellular] + pmet_HMR_2415 [cytosol] → 3-oxo-docosa-cis,cis,cis-10,13,16-trienoyl-CoA [cytosol] + CO2 [cytosol] + CoA [cytosol]. (No4), encoded by ELOVL6.
- 0.00010288 prot_Q9NXB9 [extracellular] + pmet_HMR_2415 [cytosol] → 3-oxo-docosa-cis,cis,cis-10,13,16-trienoyl-CoA [cytosol] + CO2 [cytosol] + CoA [cytosol]. (No5), encoded by ELOVL2.
- 0.00010288 prot_Q9BW60 [extracellular] + pmet_HMR_2371 [cytosol] → 3-oxo-dihomo-gamma-linolenoyl-CoA [cytosol] + CO2 [cytosol] + CoA [cytosol]. (No2), encoded by ELOVL1.
- 0.00010288 prot_Q9GZR5 [extracellular] + pmet_HMR_2371 [cytosol] → 3-oxo-dihomo-gamma-linolenoyl-CoA [cytosol] + CO2 [cytosol] + CoA [cytosol]. (No3), encoded by ELOVL4.
- 0.00010288 prot_Q9H5J4 [extracellular] + pmet_HMR_2371 [cytosol] → 3-oxo-dihomo-gamma-linolenoyl-CoA [cytosol] + CO2 [cytosol] + CoA [cytosol]. (No4), encoded by ELOVL6.
- 0.00010288 prot_Q9NXB9 [extracellular] + pmet_HMR_2371 [cytosol] → 3-oxo-dihomo-gamma-linolenoyl-CoA [cytosol] + CO2 [cytosol] + CoA [cytosol]. (No5), encoded by ELOVL2.
- 0.00079365 prot_O60427 [extracellular] + pmet_HMR_2368 [cytosol] → gamma-linolenoyl-CoA [cytosol] + 2 H2O [cytosol] + NADP+ [cytosol]. (No2), encoded by FADS1.
- 0.00079365 prot_Q9Y5Q0 [extracellular] + pmet_HMR_2368 [cytosol] → gamma-linolenoyl-CoA [cytosol] + 2 H2O [cytosol] + NADP+ [cytosol]. (No3), encoded by FADS3.
- (7Z,10Z,13Z,16Z)-docosatetraenoyl-CoA + H+ + malonyl-CoA → pmet_HMR_2395 in the cytosol. (arm), encoded by ELOVL5 or ELOVL1 or ELOVL4 or ELOVL6 or ELOVL2.
- 0.00010288 prot_Q9NYP7 [extracellular] + pmet_HMR_2395 [cytosol] → 3-oxo-tetracosa-9,12,15,18-all-cis-tetraenoyl-CoA [cytosol] + CO2 [cytosol] + CoA [cytosol]. (No1), encoded by ELOVL5.
- 3-oxo-tetracosa-9,12,15,18-all-cis-tetraenoyl-CoA [cytosol] + H+ [cytosol] + NADPH [cytosol] + 4.7893e-05 prot_Q53GQ0 [extracellular] → 3(S)-hydroxy-tetracosa-12,15,18,21-all-cis-tetraenoyl-CoA [cytosol] + NADP+ [cytosol]. (No1), encoded by HSD17B12.
- 3(S)-hydroxy-tetracosa-12,15,18,21-all-cis-tetraenoyl-CoA → pmet_HMR_2399 in the cytosol. (arm), encoded by HACD3 or HIGD2A or HACD1 or HACD2.
- 6.6138e-11 prot_Q9P035 [extracellular] + pmet_HMR_2399 [cytosol] → 2-trans-9,12,15,18-all-cis-tetracosapentaenoyl-CoA [cytosol] + H2O [cytosol]. (No1), encoded by HACD3.
- 2-trans-9,12,15,18-all-cis-tetracosapentaenoyl-CoA [cytosol] + H+ [cytosol] + NADPH [cytosol] + 0.0016244 prot_Q9NZ01 [extracellular] → (9Z,12Z,15Z,18Z)-tetracosatetraenoyl-CoA [cytosol] + NADP+ [cytosol]. (No1), encoded by TECR.
- 6.6138e-11 prot_Q9BW72 [extracellular] + pmet_HMR_2399 [cytosol] → 2-trans-9,12,15,18-all-cis-tetracosapentaenoyl-CoA [cytosol] + H2O [cytosol]. (No2), encoded by HIGD2A.
- 6.6138e-11 prot_B0YJ81 [extracellular] + pmet_HMR_2399 [cytosol] → 2-trans-9,12,15,18-all-cis-tetracosapentaenoyl-CoA [cytosol] + H2O [cytosol]. (No3), encoded by HACD1.
- 6.6138e-11 prot_Q6Y1H2 [extracellular] + pmet_HMR_2399 [cytosol] → 2-trans-9,12,15,18-all-cis-tetracosapentaenoyl-CoA [cytosol] + H2O [cytosol]. (No4), encoded by HACD2.
- 0.00010288 prot_Q9BW60 [extracellular] + pmet_HMR_2395 [cytosol] → 3-oxo-tetracosa-9,12,15,18-all-cis-tetraenoyl-CoA [cytosol] + CO2 [cytosol] + CoA [cytosol]. (No2), encoded by ELOVL1.
- 0.00010288 prot_Q9GZR5 [extracellular] + pmet_HMR_2395 [cytosol] → 3-oxo-tetracosa-9,12,15,18-all-cis-tetraenoyl-CoA [cytosol] + CO2 [cytosol] + CoA [cytosol]. (No3), encoded by ELOVL4.
- 0.00010288 prot_Q9H5J4 [extracellular] + pmet_HMR_2395 [cytosol] → 3-oxo-tetracosa-9,12,15,18-all-cis-tetraenoyl-CoA [cytosol] + CO2 [cytosol] + CoA [cytosol]. (No4), encoded by ELOVL6.
- 0.00010288 prot_Q9NXB9 [extracellular] + pmet_HMR_2395 [cytosol] → 3-oxo-tetracosa-9,12,15,18-all-cis-tetraenoyl-CoA [cytosol] + CO2 [cytosol] + CoA [cytosol]. (No5), encoded by ELOVL2.
- (6Z,9Z,12Z,15Z,18Z)-tetracosapentaenoyl-CoA + O2 → pmet_HMR_2408 in the peroxisome. (arm), encoded by ACOX3 or ACOX1.
- 12.8601 prot_O15254 [extracellular] + pmet_HMR_2408 [peroxisome] → H2O2 [peroxisome] + trans-2-all-cis-6,9,12,15,18-tetracosahexaenoyl-CoA [peroxisome]. (No1), encoded by ACOX3.
- H2O [peroxisome] + trans-2-all-cis-6,9,12,15,18-tetracosahexaenoyl-CoA [peroxisome] + 1.5288e-07 prot_P40939 [extracellular] + 1.5288e-07 prot_Q08426 [extracellular] + 1.5288e-07 prot_O75521 [extracellular] + 1.5288e-07 prot_P42126 [extracellular] → 3(S)-hydroxy-tetracosa-6,9,12,15,18-all-cis-pentaenoyl-CoA [peroxisome]. (No1), encoded by HADHA and EHHADH and ECI1 and ECI2.
- 3(S)-hydroxy-tetracosa-6,9,12,15,18-all-cis-pentaenoyl-CoA [peroxisome] + NAD+ [peroxisome] + 1.5288e-07 prot_Q08426 [extracellular] + 1.5288e-07 prot_P09110 [extracellular] + 1.5288e-07 prot_P51659 [extracellular] → 3-oxo-all-cis-6,9,12,15,18-tetracosapentaenoyl-CoA [peroxisome] + H+ [peroxisome] + NADH [peroxisome]. (No1), encoded by ACAA1 and EHHADH and HSD17B4.
- 12.8601 prot_Q15067 [extracellular] + pmet_HMR_2408 [peroxisome] → H2O2 [peroxisome] + trans-2-all-cis-6,9,12,15,18-tetracosahexaenoyl-CoA [peroxisome]. (No2), encoded by ACOX1.
- H+ + linoleoyl-CoA + malonyl-CoA → pmet_HMR_2423 in the cytosol. (arm), encoded by ELOVL5 or ELOVL1 or ELOVL4 or ELOVL6 or ELOVL2.
- 0.00010288 prot_Q9NYP7 [extracellular] + pmet_HMR_2423 [cytosol] → 3-oxoeicosa-cis,cis-11,14-dienoyl-CoA [cytosol] + CO2 [cytosol] + CoA [cytosol]. (No1), encoded by ELOVL5.
- 3-oxoeicosa-cis,cis-11,14-dienoyl-CoA [cytosol] + H+ [cytosol] + NADPH [cytosol] + 4.7893e-05 prot_Q53GQ0 [extracellular] → (3S)-hydroxy-eicosa-cis,cis-11,14-dienoyl-CoA [cytosol] + NADP+ [cytosol]. (No1), encoded by HSD17B12.
- (3S)-hydroxy-eicosa-cis,cis-11,14-dienoyl-CoA → pmet_HMR_2428 in the cytosol. (arm), encoded by HACD3 or HIGD2A or HACD1 or HACD2.
- 6.6138e-11 prot_Q9P035 [extracellular] + pmet_HMR_2428 [cytosol] → H2O [cytosol] + trans,cis,cis-2,11,14-eicosatrienoyl-CoA [cytosol]. (No1), encoded by HACD3.
- H+ [cytosol] + NADPH [cytosol] + trans,cis,cis-2,11,14-eicosatrienoyl-CoA [cytosol] + 0.0016244 prot_Q9NZ01 [extracellular] → (11Z,14Z)-eicosadienoyl-CoA [cytosol] + NADP+ [cytosol]. (No1), encoded by TECR.
- (11Z,14Z)-eicosadienoyl-CoA + H+ + malonyl-CoA → pmet_HMR_2433 in the cytosol. (arm), encoded by ELOVL5 or ELOVL1 or ELOVL4 or ELOVL6 or ELOVL2.
- 0.00010288 prot_Q9NYP7 [extracellular] + pmet_HMR_2433 [cytosol] → 3-oxodocasa-cis,cis-13,16-dienoyl-CoA [cytosol] + CO2 [cytosol] + CoA [cytosol]. (No1), encoded by ELOVL5.
- 3-oxodocasa-cis,cis-13,16-dienoyl-CoA [cytosol] + H+ [cytosol] + NADPH [cytosol] + 4.7893e-05 prot_Q53GQ0 [extracellular] → (3S)-hydroxy-docasa-cis,cis-13,16-dienoyl-CoA [cytosol] + NADP+ [cytosol]. (No1), encoded by HSD17B12.
- (3S)-hydroxy-docasa-cis,cis-13,16-dienoyl-CoA → pmet_HMR_2435 in the cytosol. (arm), encoded by HACD3 or HIGD2A or HACD1 or HACD2.
- 6.6138e-11 prot_Q9P035 [extracellular] + pmet_HMR_2435 [cytosol] → H2O [cytosol] + trans,cis,cis-2,13,16-docasatrienoyl-CoA [cytosol]. (No1), encoded by HACD3.
- H+ [cytosol] + NADPH [cytosol] + trans,cis,cis-2,13,16-docasatrienoyl-CoA [cytosol] + 0.0016244 prot_Q9NZ01 [extracellular] → (13Z,16Z)-docosadienoyl-CoA [cytosol] + NADP+ [cytosol]. (No1), encoded by TECR.
- 6.6138e-11 prot_Q9BW72 [extracellular] + pmet_HMR_2435 [cytosol] → H2O [cytosol] + trans,cis,cis-2,13,16-docasatrienoyl-CoA [cytosol]. (No2), encoded by HIGD2A.
- 6.6138e-11 prot_B0YJ81 [extracellular] + pmet_HMR_2435 [cytosol] → H2O [cytosol] + trans,cis,cis-2,13,16-docasatrienoyl-CoA [cytosol]. (No3), encoded by HACD1.
- 6.6138e-11 prot_Q6Y1H2 [extracellular] + pmet_HMR_2435 [cytosol] → H2O [cytosol] + trans,cis,cis-2,13,16-docasatrienoyl-CoA [cytosol]. (No4), encoded by HACD2.
- 0.00010288 prot_Q9BW60 [extracellular] + pmet_HMR_2433 [cytosol] → 3-oxodocasa-cis,cis-13,16-dienoyl-CoA [cytosol] + CO2 [cytosol] + CoA [cytosol]. (No2), encoded by ELOVL1.
- 0.00010288 prot_Q9GZR5 [extracellular] + pmet_HMR_2433 [cytosol] → 3-oxodocasa-cis,cis-13,16-dienoyl-CoA [cytosol] + CO2 [cytosol] + CoA [cytosol]. (No3), encoded by ELOVL4.
- 0.00010288 prot_Q9H5J4 [extracellular] + pmet_HMR_2433 [cytosol] → 3-oxodocasa-cis,cis-13,16-dienoyl-CoA [cytosol] + CO2 [cytosol] + CoA [cytosol]. (No4), encoded by ELOVL6.
- 0.00010288 prot_Q9NXB9 [extracellular] + pmet_HMR_2433 [cytosol] → 3-oxodocasa-cis,cis-13,16-dienoyl-CoA [cytosol] + CO2 [cytosol] + CoA [cytosol]. (No5), encoded by ELOVL2.
- 6.6138e-11 prot_Q9BW72 [extracellular] + pmet_HMR_2428 [cytosol] → H2O [cytosol] + trans,cis,cis-2,11,14-eicosatrienoyl-CoA [cytosol]. (No2), encoded by HIGD2A.
- 6.6138e-11 prot_B0YJ81 [extracellular] + pmet_HMR_2428 [cytosol] → H2O [cytosol] + trans,cis,cis-2,11,14-eicosatrienoyl-CoA [cytosol]. (No3), encoded by HACD1.
- 6.6138e-11 prot_Q6Y1H2 [extracellular] + pmet_HMR_2428 [cytosol] → H2O [cytosol] + trans,cis,cis-2,11,14-eicosatrienoyl-CoA [cytosol]. (No4), encoded by HACD2.
- 0.00010288 prot_Q9BW60 [extracellular] + pmet_HMR_2423 [cytosol] → 3-oxoeicosa-cis,cis-11,14-dienoyl-CoA [cytosol] + CO2 [cytosol] + CoA [cytosol]. (No2), encoded by ELOVL1.
- 0.00010288 prot_Q9GZR5 [extracellular] + pmet_HMR_2423 [cytosol] → 3-oxoeicosa-cis,cis-11,14-dienoyl-CoA [cytosol] + CO2 [cytosol] + CoA [cytosol]. (No3), encoded by ELOVL4.
- 0.00010288 prot_Q9H5J4 [extracellular] + pmet_HMR_2423 [cytosol] → 3-oxoeicosa-cis,cis-11,14-dienoyl-CoA [cytosol] + CO2 [cytosol] + CoA [cytosol]. (No4), encoded by ELOVL6.
- 0.00010288 prot_Q9NXB9 [extracellular] + pmet_HMR_2423 [cytosol] → 3-oxoeicosa-cis,cis-11,14-dienoyl-CoA [cytosol] + CO2 [cytosol] + CoA [cytosol]. (No5), encoded by ELOVL2.
- FAD + gamma-linolenoyl-CoA → pmet_HMR_3452 in the mitochondria. (arm), encoded by ACADVL or ACADM or ACAD9.
- 6.825e-06 prot_P49748 [extracellular] + pmet_HMR_3452 [mitochondria] → (2E,6Z,9Z,12Z)-octadecatetraenoyl-CoA [mitochondria] + FADH2 [mitochondria]. (No1), encoded by ACADVL.
- (2E,6Z,9Z,12Z)-octadecatetraenoyl-CoA [mitochondria] + H2O [mitochondria] + 4.9017e-08 prot_P30084 [extracellular] + 4.9017e-08 prot_P40939 [extracellular] + 4.9017e-08 prot_Q08426 [extracellular] → 3(S)-hydroxy-(6Z,9Z,12Z)-octadecatrienoyl-CoA [mitochondria]. (No1), encoded by HADHA and EHHADH and ECHS1.
- 3(S)-hydroxy-(6Z,9Z,12Z)-octadecatrienoyl-CoA [mitochondria] + NAD+ [mitochondria] + 1.5288e-07 prot_P40939 [extracellular] + 1.5288e-07 prot_Q16836 [extracellular] + 1.5288e-07 prot_Q99714 [extracellular] → 3-oxo-(6Z,9Z,12Z)-octadecatrienoyl-CoA [mitochondria] + H+ [mitochondria] + NADH [mitochondria]. (No1), encoded by HSD17B10 and HADHA and HADH.
- 3-oxo-(6Z,9Z,12Z)-octadecatrienoyl-CoA [mitochondria] + H+ [mitochondria] + NADH [mitochondria] + 5.4466e-07 prot_P40939 [extracellular] + 5.4466e-07 prot_Q16836 [extracellular] + 5.4466e-07 prot_Q99714 [extracellular] → 3(S)-hydroxy-(6Z,9Z,12Z)-octadecatrienoyl-CoA [mitochondria] + NAD+ [mitochondria]. (reversible) (No1), encoded by HSD17B10 and HADHA and HADH.
- 3-oxo-(6Z,9Z,12Z)-octadecatrienoyl-CoA [mitochondria] + CoA [mitochondria] + 1.8769e-05 prot_P40939 [extracellular] + 1.8769e-05 prot_P42765 [extracellular] + 1.8769e-05 prot_P55084 [extracellular] → (4Z,7Z,10Z)-hexadecatrienoyl-CoA [mitochondria] + acetyl-CoA [mitochondria]. (reversible) (No1), encoded by HADHA and HADHB and ACAA2.
- (4Z,7Z,10Z)-hexadecatrienoyl-CoA [mitochondria] + acetyl-CoA [mitochondria] + 0.00019841 prot_P40939 [extracellular] + 0.00019841 prot_P42765 [extracellular] + 0.00019841 prot_P55084 [extracellular] → 3-oxo-(6Z,9Z,12Z)-octadecatrienoyl-CoA [mitochondria] + CoA [mitochondria]. (No1), encoded by HADHA and HADHB and ACAA2.
- (4Z,7Z,10Z)-hexadecatrienoyl-CoA + O2 → pmet_HMR_3456 in the mitochondria. (arm), encoded by ACADVL or ACADM or ACAD9.
- 6.825e-06 prot_P49748 [extracellular] + pmet_HMR_3456 [mitochondria] → (2E,4Z,7Z,10Z)-hexadecatetraenoyl-CoA [mitochondria] + H2O2 [mitochondria]. (No1), encoded by ACADVL.
- (2E,4Z,7Z,10Z)-hexadecatetraenoyl-CoA + H+ + NADPH → pmet_HMR_3457 in the mitochondria. (arm), encoded by DECR1 or DECR2.
- pmet_HMR_3457 [mitochondria] + 2.924e-05 prot_Q16698 [extracellular] → (3Z,7Z,10Z)-hexadecatrienoyl-CoA [mitochondria] + NADP+ [mitochondria]. (No1), encoded by DECR1.
- (3Z,7Z,10Z)-hexadecatrienoyl-CoA → pmet_HMR_3458 in the mitochondria. (arm), encoded by ECI1 or ECI2.
- 1.0175e-05 prot_P42126 [extracellular] + pmet_HMR_3458 [mitochondria] → trans,cis,cis-2,7,10-hexadecatrienoyl-CoA [mitochondria]. (No1), encoded by ECI1.
- 1.0175e-05 prot_O75521 [extracellular] + pmet_HMR_3458 [mitochondria] → trans,cis,cis-2,7,10-hexadecatrienoyl-CoA [mitochondria]. (No2), encoded by ECI2.
- (3Z,7Z,10Z)-hexadecatrienoyl-CoA + NADP+ → pmet_HMR_3457_REV in the mitochondria. (reversible) (arm), encoded by DECR1 or DECR2.
- 6.4094e-05 prot_Q16698 [extracellular] + pmet_HMR_3457_REV [mitochondria] → (2E,4Z,7Z,10Z)-hexadecatetraenoyl-CoA [mitochondria] + H+ [mitochondria] + NADPH [mitochondria]. (reversible) (No1), encoded by DECR1.
- 6.4094e-05 prot_Q9NUI1 [extracellular] + pmet_HMR_3457_REV [mitochondria] → (2E,4Z,7Z,10Z)-hexadecatetraenoyl-CoA [mitochondria] + H+ [mitochondria] + NADPH [mitochondria]. (reversible) (No2), encoded by DECR2.
- pmet_HMR_3457 [mitochondria] + 2.924e-05 prot_Q9NUI1 [extracellular] → (3Z,7Z,10Z)-hexadecatrienoyl-CoA [mitochondria] + NADP+ [mitochondria]. (No2), encoded by DECR2.
- 1.4468e-05 prot_P11310 [extracellular] + pmet_HMR_3456 [mitochondria] → (2E,4Z,7Z,10Z)-hexadecatetraenoyl-CoA [mitochondria] + H2O2 [mitochondria]. (No2), encoded by ACADM.
- 2.8637e-08 prot_Q9H845 [extracellular] + pmet_HMR_3456 [mitochondria] → (2E,4Z,7Z,10Z)-hexadecatetraenoyl-CoA [mitochondria] + H2O2 [mitochondria]. (No3), encoded by ACAD9.
- 1.4468e-05 prot_P11310 [extracellular] + pmet_HMR_3452 [mitochondria] → (2E,6Z,9Z,12Z)-octadecatetraenoyl-CoA [mitochondria] + FADH2 [mitochondria]. (No2), encoded by ACADM.
- 2.8637e-08 prot_Q9H845 [extracellular] + pmet_HMR_3452 [mitochondria] → (2E,6Z,9Z,12Z)-octadecatetraenoyl-CoA [mitochondria] + FADH2 [mitochondria]. (No3), encoded by ACAD9.

Genes: FADS2, FADS1, FADS3, ELOVL5, ELOVL1, ELOVL4, ELOVL6, ELOVL2, TECR, HSD17B12, HACD3, HIGD2A, HACD1, HACD2, ACOX3, ACOX1, HADHA, EHHADH, ECI1, ECI2, ACAA1, HSD17B4, ACADVL, ACADM, ACAD9, ECHS1, HSD17B10, HADH, HADHB, ACAA2, DECR1, DECR2

Subsystem: Omega-6 fatty acid metabolism